One subsystem of AGORA2 Acinetobacter baumannii WC A 92, a genome-scale metabolic model of Acinetobacter baumannii WC A 92, version 2.01: 19 reactions and 22 genes.

reaction | equation | compartment | EC | gene rule | PMID
succinate dehyrdogenase | FADH2 + Ubiquinone-8 <=> FAD + Ubiquinol-8 | cytosol | 1.3.99.1 | (ACINWCA92_RS06885 and ACINWCA92_RS06880) or ACINWCA92_RS06895 or ACINWCA92_RS06890 | -
3-Carboxy-1-hydroxypropyl-ThPP:lipoamide | 3-Carboxy-1-hydroxypropyl-ThPP + lipoamide <=> S-Succinyldihydrolipoamide + Thiamine diphosphate | cytosol | 1.2.4.2 | 903931.3.402_13.peg or 903931.3.403_12.peg or 903931.3.404_11.peg | -
2-oxoglutarate dehydrogenase | 2-Oxoglutarate + H+ + Thiamine diphosphate => 3-Carboxy-1-hydroxypropyl-ThPP + CO2 | cytosol | 1.2.4.2 | 903931.3.402_13.peg or 903931.3.403_12.peg or 903931.3.404_11.peg | -
aconitase (half-reaction A, Citrate hydro-lyase) | Citrate <=> cis-Aconitate + H2O | cytosol | 4.2.1.3 | ACINWCA92_RS17725 or (ACINWCA92_RS17725 and ACINWCA92_RS05380) | -
aconitase (half-reaction B, Isocitrate hydro-lyase) | cis-Aconitate + H2O <=> Isocitrate | cytosol | 4.2.1.3 | ACINWCA92_RS17725 or (ACINWCA92_RS17725 and ACINWCA92_RS05380) | -
Isocitrate Dehydrogenase (NADP) | Isocitrate + NADP+ => 2-Oxoglutarate + CO2 + NADPH | cytosol | 1.1.1.42 | 903931.3.2443_10.peg or 903931.3.2443_10.peg or 903931.3.2445_7.peg | -
Isocitrate lyase | Isocitrate => glyoxylate + Succinate | cytosol | 4.1.3.1 | 903931.3.3495_41.peg | -
succinate dehydrogenase | FAD + Succinate => FADH2 + Fumarate | cytosol | - | - | -
fumarate reductase | Fumarate + Ubiquinol-8 => Ubiquinone-8 + Succinate | cytosol | 1.3.99.1 | - | -
succinate dehydrogenase (irreversible) | Ubiquinone-8 + Succinate => Fumarate + Ubiquinol-8 | cytosol | 1.3.5.2 | 903931.3.407_33.peg or 903931.3.408_29.peg | -
Fumarase | Fumarate + H2O <=> L-malate | cytosol | 4.2.1.2 | 903931.3.1667_34.peg or 903931.3.3427_36.peg | -
(S)-Malate:FAD oxidoreductase, irreversible | FAD + L-malate => FADH2 + Oxaloacetate | cytosol | - | ACINWCA92_RS10565 | -
citrate synthase | Acetyl-CoA + H2O + Oxaloacetate => Citrate + CoA + H+ | cytosol | 2.3.3.1, 2.3.3.16, 2.3.3.3 | - | -
Oxaloacetate synthase, reversible | Citrate + CoA + H+ <=> Acetyl-CoA + H2O + Oxaloacetate | cytosol | 2.3.3.1, 2.3.3.3, 4.1.3.7 | 903931.3.409.peg | -
Malate Dehydrogenase | L-malate + NAD+ <=> H+ + NADH + Oxaloacetate | cytosol | 1.1.1.299, 1.1.1.37 | 903931.3.2471_38.peg | -
malic enzyme (NAD) | L-malate + NAD+ => CO2 + NADH + Pyruvate | cytosol | 1.1.1.38 | ACINWCA92_RS09700 | -
succinate dehydrogenase (irreversible) (menaquinone8) | Menaquinone 8 + Succinate => Fumarate + Menaquinol 8 | cytosol | - | 903931.3.407_33.peg or 903931.3.408_29.peg | -
succinyl-CoA synthetase (ADP-forming) | ATP + CoA + Succinate <=> ADP + phosphate + Succinyl-CoA | cytosol | 6.2.1.5 | 903931.3.400_20.peg or 903931.3.401_21.peg | -
succinyl-CoA:enzyme N6-(dihydrolipoyl)lysine S-succinyltransferase, irreversible | dihydrolipoamide + Succinyl-CoA => S-Succinyldihydrolipoamide + CoA | cytosol | - | 903931.3.402_13.peg or 903931.3.403_12.peg or 903931.3.404_11.peg | -

Subsystem: Citric acid cycle